# Nucleotide metabolism - Puccinia striiformis f. sp. tritici (wheat yellow rust fungus)
KEGG pathway pstr01232
Organism: Puccinia striiformis f. sp. tritici (wheat yellow rust fungus) (Eukaryotes > Fungi > Basidiomycetes > Pucciniomycetes)
Derived from the reference map by orthology, which does not show that the pathway is active here.
Class: Pathway map

## Deoxyribonucleotide biosynthesis, ADP/GDP/CDP/UDP => dATP/dGTP/dCTP/dUTP (module M00053, complete in this genome)
1) ADP => dADP. dADP + Thioredoxin disulfide + H2O <=> Thioredoxin + ADP (R02017, EC 1.17.4.1). Catalysed by ribonucleoside-diphosphate reductase subunit M1: Pst134EA_003422; ribonucleoside-diphosphate reductase subunit M2: Pst134EA_021012.
2) dADP <=> dATP. ATP + dADP <=> ADP + dATP (R01137, EC 2.7.4.6). Catalysed by nucleoside-diphosphate kinase: Pst134EA_017140.
3) New starting compound: GDP => dGDP. dGDP + Thioredoxin disulfide + H2O <=> GDP + Thioredoxin (R02019, EC 1.17.4.1). Catalysed by ribonucleoside-diphosphate reductase subunit M1: Pst134EA_003422; ribonucleoside-diphosphate reductase subunit M2: Pst134EA_021012.
4) dGDP <=> dGTP. ATP + dGDP <=> ADP + dGTP (R01857, EC 2.7.4.6). Catalysed by nucleoside-diphosphate kinase: Pst134EA_017140.
5) New starting compound: CDP => dCDP. dCDP + Thioredoxin disulfide + H2O <=> Thioredoxin + CDP (R02024, EC 1.17.4.1). Catalysed by ribonucleoside-diphosphate reductase subunit M1: Pst134EA_003422; ribonucleoside-diphosphate reductase subunit M2: Pst134EA_021012.
6) dCDP <=> dCTP. ATP + dCDP <=> ADP + dCTP (R02326, EC 2.7.4.6). Catalysed by nucleoside-diphosphate kinase: Pst134EA_017140.
7) New starting compound: UDP <=> dUDP. dUDP + Thioredoxin disulfide + H2O <=> Thioredoxin + UDP (R02018, EC 1.17.4.1). Catalysed by ribonucleoside-diphosphate reductase subunit M1: Pst134EA_003422; ribonucleoside-diphosphate reductase subunit M2: Pst134EA_021012.
8) dUDP <=> dUTP. ATP + dUDP <=> ADP + dUTP (R02331, EC 2.7.4.6). Catalysed by nucleoside-diphosphate kinase: Pst134EA_017140.

## Adenine ribonucleotide biosynthesis, IMP => ADP,ATP (module M00049, complete in this genome)
1) IMP => N6-(1,2-Dicarboxyethyl)-AMP. GTP + IMP + L-Aspartate <=> GDP + Orthophosphate + N6-(1,2-Dicarboxyethyl)-AMP (R01135, EC 6.3.4.4). Catalysed by adenylosuccinate synthase: Pst134EA_028866.
2) N6-(1,2-Dicarboxyethyl)-AMP => AMP. N6-(1,2-Dicarboxyethyl)-AMP <=> Fumarate + AMP (R01083, EC 4.3.2.2). Catalysed by adenylosuccinate lyase: Pst134EA_030298.
3) AMP <=> ADP. ATP + AMP <=> 2 ADP (R00127, EC 2.7.4.3). Catalysed by adenylate kinase: Pst134EA_013411; adenylate kinase: Pst134EA_013009. Alternatively: Nucleoside triphosphate + AMP <=> NDP + ADP (R00333, EC 2.7.4.10). Catalysed by nucleoside-triphosphate--adenylate kinase: Pst134EA_013420.
4) ADP <=> ATP. ATP + NDP <=> ADP + Nucleoside triphosphate (R00331, EC 2.7.4.6). Catalysed by nucleoside-diphosphate kinase: Pst134EA_017140.

## Guanine ribonucleotide biosynthesis, IMP => GDP,GTP (module M00050, complete in this genome)
1) IMP => Xanthosine 5'-phosphate. IMP + NAD+ + H2O <=> Xanthosine 5'-phosphate + NADH + H+ (R01130, EC 1.1.1.205). Catalysed by IMP dehydrogenase: Pst134EA_013921.
2) Xanthosine 5'-phosphate => GMP. ATP + Xanthosine 5'-phosphate + Ammonia <=> AMP + Diphosphate + GMP (R01230, EC 6.3.5.2). Catalysed by GMP synthase (glutamine-hydrolysing): Pst134EA_000819. Alternatively: ATP + Xanthosine 5'-phosphate + L-Glutamine + H2O <=> AMP + Diphosphate + GMP + L-Glutamate (R01231, EC 6.3.5.2). Catalysed by GMP synthase (glutamine-hydrolysing): Pst134EA_000819.
3) GMP <=> GDP. ATP + GMP <=> ADP + GDP (R00332, EC 2.7.4.8). Catalysed by guanylate kinase: Pst134EA_027901, Pst134EA_031969.
4) GDP <=> GTP. ATP + GDP <=> ADP + GTP (R00330, EC 2.7.4.6). Catalysed by nucleoside-diphosphate kinase: Pst134EA_017140.

## Pyrimidine ribonucleotide biosynthesis, UMP => UDP/UTP,CDP/CTP (module M00052, complete in this genome)
1) UMP <=> UDP. ATP + UMP <=> ADP + UDP (R00158, EC 2.7.4.14). Catalysed by UMP-CMP kinase: Pst134EA_019013, Pst134EA_019487.
2) UDP <=> UTP. ATP + UDP <=> ADP + UTP (R00156, EC 2.7.4.6). Catalysed by nucleoside-diphosphate kinase: Pst134EA_017140.
3) UTP => CTP. ATP + UTP + Ammonia <=> ADP + Orthophosphate + CTP (R00571, EC 6.3.4.2). Catalysed by CTP synthase: Pst134EA_027771. Alternatively: ATP + UTP + L-Glutamine + H2O <=> ADP + Orthophosphate + CTP + L-Glutamate (R00573, EC 6.3.4.2). Catalysed by CTP synthase: Pst134EA_027771.
4) CTP <=> CDP. ATP + CDP <=> ADP + CTP (R00570, EC 2.7.4.6). Catalysed by nucleoside-diphosphate kinase: Pst134EA_017140.

## Pyrimidine deoxyribonucleotide biosynthesis, UDP => dTTP (module M00938, partly present)
1) UDP <=> dUDP. Reaction R02018 (Pst134EA_003422, Pst134EA_021012), as in step 7 of module M00053.
2) dUDP <=> dUTP. Reaction R02331 (Pst134EA_017140), as in step 8 of module M00053.
3) dUTP => dUMP. Reaction R02100. No gene is listed for this step.
4) dUMP => dTMP. dUMP + 5,10-Methylenetetrahydrofolate <=> Dihydrofolate + dTMP (R02101, EC 2.1.1.45). Catalysed by thymidylate synthase: Pst134EA_000924.
5) dTMP => dTDP. ATP + dTMP <=> ADP + dTDP (R02094, EC 2.7.4.9). Catalysed by dTMP kinase: Pst134EA_009450.
6) dTDP <=> dTTP. ATP + dTDP <=> ADP + dTTP (R02093, EC 2.7.4.6). Catalysed by nucleoside-diphosphate kinase: Pst134EA_017140.

## Guanine ribonucleotide degradation, GMP => Urate (module M00959, partly present)
1) GMP => Guanosine. Reaction R01227. No gene is listed for this step.
2) Guanosine <=> Guanine. Guanosine + Orthophosphate <=> Guanine + alpha-D-Ribose 1-phosphate (R02147, EC 2.4.2.1). Catalysed by purine-nucleoside phosphorylase: Pst134EA_005228.
3) Guanine => Xanthine. Guanine + H2O <=> Xanthine + Ammonia (R01676, EC 3.5.4.3). Catalysed by guanine deaminase: Pst134EA_015630.
4) Xanthine => Urate. Reaction R02103 or R02107. No gene is listed for this step.

## Further reactions
AMP => IMP. AMP + H2O <=> IMP + Ammonia (R00181, EC 3.5.4.6). Catalysed by AMP deaminase: Pst134EA_005620.
Inosine <=> Hypoxanthine. Inosine + Orthophosphate <=> Hypoxanthine + alpha-D-Ribose 1-phosphate (R01863, EC 2.4.2.1). Catalysed by purine-nucleoside phosphorylase: Pst134EA_005228.
ADP => AMP. ADP + H2O <=> AMP + Orthophosphate (R00122, EC 3.6.1.5). Catalysed by Golgi apyrase: Pst134EA_027957.
Adenine <=> AMP. AMP + Diphosphate <=> Adenine + 5-Phospho-alpha-D-ribose 1-diphosphate (R00190, EC 2.4.2.7). Catalysed by adenine phosphoribosyltransferase: Pst134EA_028898.
GDP => GMP. GDP + H2O <=> GMP + Orthophosphate (R00328, EC 3.6.1.5). Catalysed by Golgi apyrase: Pst134EA_027957.
dGMP => Deoxyguanosine. dGMP + H2O <=> Deoxyguanosine + Orthophosphate (R01968, EC 3.1.3.89). Catalysed by 5'-deoxynucleotidase: Pst134EA_003347, Pst134EA_031355.
Deoxyguanosine <=> Guanine. Deoxyguanosine + Orthophosphate <=> Guanine + 2-Deoxy-D-ribose 1-phosphate (R01969, EC 2.4.2.1). Catalysed by purine-nucleoside phosphorylase: Pst134EA_005228.
dGMP <=> dGDP. ATP + dGMP <=> ADP + dGDP (R02090, EC 2.7.4.8). Catalysed by guanylate kinase: Pst134EA_027901, Pst134EA_031969.
CDP => CMP. CDP + H2O <=> CMP + Orthophosphate (R00514, EC 3.6.1.5). Catalysed by Golgi apyrase: Pst134EA_027957.
Uracil => UMP. UMP + Diphosphate <=> Uracil + 5-Phospho-alpha-D-ribose 1-diphosphate (R00966, EC 2.4.2.9). Catalysed by uracil phosphoribosyltransferase: Pst134EA_002883, Pst134EA_027685, Pst134EA_031706, Pst134EA_031867.
Uridine <=> Uracil. Uridine + Orthophosphate <=> Uracil + alpha-D-Ribose 1-phosphate (R01876, EC 2.4.2.3). Catalysed by uridine phosphorylase: Pst134EA_014935.
CMP <=> CDP. ATP + CMP <=> ADP + CDP (R00512, EC 2.7.4.14). Catalysed by UMP-CMP kinase: Pst134EA_019013, Pst134EA_019487.
Cytidine => Uridine. Cytidine + H2O <=> Uridine + Ammonia (R01878, EC 3.5.4.5). Catalysed by cytidine deaminase: Pst134EA_005436.
dCMP => dUMP. dCMP + H2O <=> dUMP + Ammonia (R01663, EC 3.5.4.12). Catalysed by dCMP deaminase: Pst134EA_000483.
dUMP => dUDP. ATP + dUMP <=> ADP + dUDP (R02098, EC 2.7.4.9). Catalysed by dTMP kinase: Pst134EA_009450.
dUMP => Deoxyuridine. dUMP + H2O <=> Deoxyuridine + Orthophosphate (R02102, EC 3.1.3.89). Catalysed by 5'-deoxynucleotidase: Pst134EA_003347, Pst134EA_031355.
dCMP => Deoxycytidine. dCMP + H2O <=> Deoxycytidine + Orthophosphate (R01664, EC 3.1.3.89). Catalysed by 5'-deoxynucleotidase: Pst134EA_003347, Pst134EA_031355.
dCMP <=> dCDP. ATP + dCMP <=> ADP + dCDP (R01665, EC 2.7.4.14). Catalysed by UMP-CMP kinase: Pst134EA_019013, Pst134EA_019487.
Deoxycytidine => Deoxyuridine. Deoxycytidine + H2O <=> Deoxyuridine + Ammonia (R02485, EC 3.5.4.5). Catalysed by cytidine deaminase: Pst134EA_005436.
dTMP => Thymidine. dTMP + H2O <=> Thymidine + Orthophosphate (R01569, EC 3.1.3.89). Catalysed by 5'-deoxynucleotidase: Pst134EA_003347, Pst134EA_031355.
dTDP => dTMP. dTDP + H2O <=> dTMP + Orthophosphate (R02092, EC 3.6.1.5). Catalysed by Golgi apyrase: Pst134EA_027957.
dTTP => dTDP. dTTP + H2O <=> dTDP + Orthophosphate (R02095, EC 3.6.1.5). Catalysed by Golgi apyrase: Pst134EA_027957.
Adenosine <=> AMP. ATP + Adenosine <=> ADP + AMP (R00185, EC 2.7.1.20). Catalysed by adenosine kinase: Pst134EA_007444.
Adenosine <=> Adenine. Adenosine + Orthophosphate <=> Adenine + alpha-D-Ribose 1-phosphate (R01561, EC 2.4.2.1). Catalysed by purine-nucleoside phosphorylase: Pst134EA_005228.
Xanthosine <=> Xanthine. Xanthosine + Orthophosphate <=> Xanthine + alpha-D-Ribose 1-phosphate (R02297, EC 2.4.2.1). Catalysed by purine-nucleoside phosphorylase: Pst134EA_005228.
ATP => ADP. ATP + H2O <=> ADP + Orthophosphate (R00086, EC 3.6.1.5). Catalysed by Golgi apyrase: Pst134EA_027957.
GTP => GDP. GTP + H2O <=> GDP + Orthophosphate (R00335, EC 3.6.1.5). Catalysed by Golgi apyrase: Pst134EA_027957.
UTP => UDP. UTP + H2O <=> UDP + Orthophosphate (R00159, EC 3.6.1.5). Catalysed by Golgi apyrase: Pst134EA_027957.
CTP => CDP. CTP + H2O <=> CDP + Orthophosphate (R00569, EC 3.6.1.5). Catalysed by Golgi apyrase: Pst134EA_027957.
XTP => Xanthosine 5'-phosphate. XTP + H2O <=> Xanthosine 5'-phosphate + Diphosphate (R02720, EC 3.6.1.66). Catalysed by XTP/dITP diphosphohydrolase: Pst134EA_009087, Pst134EA_031662.
dIDP <=> dITP. ATP + dIDP <=> ADP + dITP (R03530, EC 2.7.4.6). Catalysed by nucleoside-diphosphate kinase: Pst134EA_017140.
dITP => 2'-Deoxyinosine 5'-phosphate. dITP + H2O <=> 2'-Deoxyinosine 5'-phosphate + Diphosphate (R03531, EC 3.6.1.66). Catalysed by XTP/dITP diphosphohydrolase: Pst134EA_009087, Pst134EA_031662.
2'-Deoxyinosine 5'-phosphate => Deoxyinosine. 2'-Deoxyinosine 5'-phosphate + H2O <=> Deoxyinosine + Orthophosphate (R12958, EC 3.1.3.89). Catalysed by 5'-deoxynucleotidase: Pst134EA_003347, Pst134EA_031355.
Deoxyinosine <=> Hypoxanthine. Deoxyinosine + Orthophosphate <=> Hypoxanthine + 2-Deoxy-D-ribose 1-phosphate (R02748, EC 2.4.2.1). Catalysed by purine-nucleoside phosphorylase: Pst134EA_005228.
ITP => IDP. ITP + H2O <=> IDP + Orthophosphate (R00719, EC 3.6.1.5). Catalysed by Golgi apyrase: Pst134EA_027957.
IDP <=> ITP. ATP + IDP <=> ADP + ITP (R00722, EC 2.7.4.6). Catalysed by nucleoside-diphosphate kinase: Pst134EA_017140.
IDP => IMP. IDP + H2O <=> IMP + Orthophosphate (R00961, EC 3.6.1.5). Catalysed by Golgi apyrase: Pst134EA_027957.
dAMP <=> dADP. ATP + dAMP <=> ADP + dADP (R01547, EC 2.7.4.3). Catalysed by adenylate kinase: Pst134EA_013411; adenylate kinase: Pst134EA_013009.
dAMP => Deoxyadenosine. dAMP + H2O <=> Deoxyadenosine + Orthophosphate (R02088, EC 3.1.3.89). Catalysed by 5'-deoxynucleotidase: Pst134EA_003347, Pst134EA_031355.
Deoxyadenosine <=> Adenine. Deoxyadenosine + Orthophosphate <=> Adenine + 2-Deoxy-D-ribose 1-phosphate (R02557, EC 2.4.2.1). Catalysed by purine-nucleoside phosphorylase: Pst134EA_005228.

## Modules complete in this genome
Adenine ribonucleotide biosynthesis, IMP => ADP,ATP (M00049)
Guanine ribonucleotide biosynthesis, IMP => GDP,GTP (M00050)
Pyrimidine ribonucleotide biosynthesis, UMP => UDP/UTP,CDP/CTP (M00052)
Deoxyribonucleotide biosynthesis, ADP/GDP/CDP/UDP => dATP/dGTP/dCTP/dUTP (M00053)
